One subsystem of Pseudomonas_E_sp_S8_bc07_testmultiplegenomes (TheMEMOLab/SalmonMicrobialGenomeAtlas_SMGA), a genome-scale metabolic model of an organism or community that the file does not name: 7 reactions and 7 genes.

1. 5-deoxy-glucuronate isomerase (EC 5.3.1.-)
   5-Deoxy glucuronic acid <-> 2-deoxy-5-keto-D-gluconic acid  (cytosol)
   Genes: Pseudomonas_E_sp._S8_bc07__testmultiplegenomes.RAST.CDS.520

2. 2-Deoxy-5-Keto-D-gluconate kinase, EC 2.7.1.92
   ATP + 2-deoxy-5-keto-D-gluconic acid -> ADP + 6-phosphonato-5-dehydro-2-deoxy-D-gluconate(3-) + H+  (cytosol)
   Genes: Pseudomonas_E_sp._S8_bc07__testmultiplegenomes.RAST.CDS.518

3. Myo-Inositol 1-Phosphatase, EC 3.1.3.25
   H2O + 1D-myo-inositol 1-phosphate(2-) -> myo-inositol + phosphate  (cytosol)
   Genes: Pseudomonas_E_sp._S8_bc07__testmultiplegenomes.RAST.CDS.5816

4. inositol 2 dehydrogenase, EC 1.1.1.18
   myo-inositol + NAD+ -> 2-Inosose + H+ + NADH  (cytosol)
   Genes: (Pseudomonas_E_sp._S8_bc07__testmultiplegenomes.RAST.CDS.527 or Pseudomonas_E_sp._S8_bc07__testmultiplegenomes.RAST.CDS.1851) or Pseudomonas_E_sp._S8_bc07__testmultiplegenomes.RAST.CDS.525 or (Pseudomonas_E_sp._S8_bc07__testmultiplegenomes.RAST.CDS.527 or Pseudomonas_E_sp._S8_bc07__testmultiplegenomes.RAST.CDS.1851)

5. 2-Inosose dehydratase, EC 4.2.1.44
   2-Inosose -> D-2,3-Diketo 4-deoxy-epi-inositol + H2O  (cytosol)
   Genes: Pseudomonas_E_sp._S8_bc07__testmultiplegenomes.RAST.CDS.519

6. Myo-Inositol 3-Phosphatase, EC 3.1.3.25
   H2O + 1D-myo-inositol 3-phosphate(2-) -> myo-inositol + phosphate  (cytosol)
   Genes: Pseudomonas_E_sp._S8_bc07__testmultiplegenomes.RAST.CDS.5816

7. Myo-Inositol 4-Phosphatase, EC 3.1.3.25
   H2O + 1D-myo-inositol 4-phosphate(2-) -> myo-inositol + phosphate  (cytosol)
   Genes: Pseudomonas_E_sp._S8_bc07__testmultiplegenomes.RAST.CDS.5816

Genes: Pseudomonas_E_sp._S8_bc07__testmultiplegenomes.RAST.CDS.519, Pseudomonas_E_sp._S8_bc07__testmultiplegenomes.RAST.CDS.520, Pseudomonas_E_sp._S8_bc07__testmultiplegenomes.RAST.CDS.518, Pseudomonas_E_sp._S8_bc07__testmultiplegenomes.RAST.CDS.527, Pseudomonas_E_sp._S8_bc07__testmultiplegenomes.RAST.CDS.1851, Pseudomonas_E_sp._S8_bc07__testmultiplegenomes.RAST.CDS.525, Pseudomonas_E_sp._S8_bc07__testmultiplegenomes.RAST.CDS.5816

Subsystem: Inositol phosphate metabolism